One subsystem of AGORA2 Megasphaera nov ERR1022370, a genome-scale metabolic model of Megasphaera nov ERR1022370, version 2.01: 14 reactions and 7 genes.
Reactions are grouped by the subsystem they have in other AGORA2 strains.

1. 1-deoxy-D-xylulose 5-phosphate synthase, EC 4.1.3.37
   Glyceraldehyde 3-phosphate + H+ + Pyruvate → CO2 + 1-deoxy-D-xylulose 5-phosphate  (cytoplasm)
   MetaNetX MNXR55306

2. 1-deoxy-D-xylulose reductoisomerase, reversible, EC 1.1.1.267
   1-deoxy-D-xylulose 5-phosphate + H+ + NADPH ⇌ 2-C-methyl-D-erythritol 4-phosphate + NADP+  (cytoplasm)
   Genes: ERR1022370.contigs.RAST.CDS.1552
   MetaNetX MNXR1818

3. 2-C-methyl-D-erythritol 4-phosphate cytidylyltransferase, EC 2.7.7.60
   2-C-methyl-D-erythritol 4-phosphate + CTP + H+ → 4-(cytidine 5-diphospho)-2-C-methyl-D-erythritol + Diphosphate  (cytoplasm)
   Genes: ERR1022370.contigs.RAST.CDS.1717
   MetaNetX MNXR69431

4. 4-(cytidine 5-diphospho)-2-C-methyl-D-erythritol kinase, EC 2.7.1.148
   4-(cytidine 5-diphospho)-2-C-methyl-D-erythritol + ATP → 2-phospho-4-(cytidine 5-diphospho)-2-C-methyl-D-erythritol + ADP + H+  (cytoplasm)
   Genes: ERR1022370.contigs.RAST.CDS.1947
   MetaNetX MNXR1102

5. 2-C-methyl-D-erythritol 2,4-cyclodiphosphate synthase, EC 4.6.1.12
   2-phospho-4-(cytidine 5-diphospho)-2-C-methyl-D-erythritol → 2-C-methyl-D-erythritol 2,4-cyclodiphosphate + CMP  (cytoplasm)
   Genes: ERR1022370.contigs.RAST.CDS.1717
   MetaNetX MNXR3474

6. 2C-methyl-D-erythritol 2,4 cyclodiphosphate dehydratase, EC 1.17.7.1
   2-C-methyl-D-erythritol 2,4-cyclodiphosphate + NADH → 1-hydroxy-2-methyl-2-(E)-butenyl 4-diphosphate + H2O + NAD+  (cytoplasm)
   Genes: ERR1022370.contigs.RAST.CDS.1550
   MetaNetX MNXR55700

7. 1-hydroxy-2-methyl-2-(E)-butenyl 4-diphosphate reductase (dmpp), EC 1.17.1.2
   1-hydroxy-2-methyl-2-(E)-butenyl 4-diphosphate + H+ + NADH → Dimethylallyl diphosphate + H2O + NAD+  (cytoplasm)
   Genes: ERR1022370.contigs.RAST.CDS.817
   MetaNetX MNXR68731

8. 4-hydroxy-3-methylbut-2-enyl diphosphate reductase (NADP), reversible, EC 1.17.1.2
   1-hydroxy-2-methyl-2-(E)-butenyl 4-diphosphate + H+ + NADPH ⇌ Dimethylallyl diphosphate + H2O + NADP+  (cytoplasm)
   Genes: ERR1022370.contigs.RAST.CDS.817
   MetaNetX MNXR71767

9. 1-hydroxy-2-methyl-2-(E)-butenyl 4-diphosphate reductase (ipdp), EC 1.17.1.2
   1-hydroxy-2-methyl-2-(E)-butenyl 4-diphosphate + H+ + NADH → H2O + Isopentenyl diphosphate + NAD+  (cytoplasm)
   Genes: ERR1022370.contigs.RAST.CDS.817
   MetaNetX MNXR55660

10. geranylgeranyltranstransferase, EC 2.5.1.81
   2-trans,6-trans,10-trans-geranylgeranyl diphosphate(3-) + Isopentenyl diphosphate → all-trans-Pentaprenyl diphosphate + Diphosphate  (cytoplasm)
   Genes: ERR1022370.contigs.RAST.CDS.331 or ERR1022370.contigs.RAST.CDS.925
   MetaNetX MNXR71442

11. trans-pentaprenyltranstransferase, EC 2.5.1.90
   Isopentenyl diphosphate + all-trans-Pentaprenyl diphosphate → all-trans-Hexaprenyl diphosphate + Diphosphate  (cytoplasm)
   Genes: ERR1022370.contigs.RAST.CDS.331 or ERR1022370.contigs.RAST.CDS.925
   MetaNetX MNXR74519

12. trans-hexaprenyltranstransferase, EC 2.5.1.30
   all-trans-Hexaprenyl diphosphate + Isopentenyl diphosphate → all-trans-Heptaprenyl diphosphate + Diphosphate  (cytoplasm)
   Genes: ERR1022370.contigs.RAST.CDS.331 and ERR1022370.contigs.RAST.CDS.925
   MetaNetX MNXR69238

13. all-trans-Heptaprenyltransferase, EC 2.5.1.90
   all-trans-Heptaprenyl diphosphate + Isopentenyl diphosphate → all-trans-Octaprenyl diphosphate + Diphosphate  (cytoplasm)
   MetaNetX MNXR74518

14. isopentenyl-diphosphateNAD(P)+ oxidoreductase, EC 1.17.1.2
   1-hydroxy-2-methyl-2-(E)-butenyl 4-diphosphate + H+ + NADPH → H2O + Isopentenyl diphosphate + NADP+  (cytoplasm)
   Genes: ERR1022370.contigs.RAST.CDS.817
   MetaNetX MNXR57060

Subsystem: Terpenoid backbone biosynthesis